A KEGG organism pathway
Organism: Escherichia coli O55:H7 CB9615 (EPEC) (Prokaryotes > Bacteria > Enterobacteria > Escherichia)
Derived from the reference map by orthology, which does not show that the pathway is active here.

## Reactions
- Propenoyl-CoA <=> 3-Hydroxypropionyl-CoA. 3-Hydroxypropionyl-CoA <=> Propenoyl-CoA + H2O (R03045, EC 4.2.1.17). Catalysed by 3-hydroxyacyl-CoA dehydrogenase / enoyl-CoA hydratase / 3-hydroxybutyryl-CoA epimerase: fadJ (G2583_2877); 3-hydroxyacyl-CoA dehydrogenase / enoyl-CoA hydratase / 3-hydroxybutyryl-CoA epimerase / enoyl-CoA isomerase: fadB (G2583_4644).
- (R)-Methylmalonyl-CoA <=> Succinyl-CoA (R00833, EC 5.4.99.2). Catalysed by methylmalonyl-CoA mutase: scpA (G2583_3571).
- Oxaloacetate + Propanoyl-CoA <=> 2-Methylcitrate. 2-Methylcitrate + CoA <=> Propanoyl-CoA + Oxaloacetate + H2O (R00931, EC 2.3.3.5). Catalysed by 2-methylcitrate synthase: prpC (G2583_0443).
- 2-Methylcitrate => (Z)-But-2-ene-1,2,3-tricarboxylate. 2-Methylcitrate <=> (Z)-But-2-ene-1,2,3-tricarboxylate + H2O (R04424, EC 4.2.1.79). Catalysed by 2-methylcitrate dehydratase: prpD (G2583_0444).
- (Z)-But-2-ene-1,2,3-tricarboxylate <=> (2S,3R)-3-Hydroxybutane-1,2,3-tricarboxylate. (2S,3R)-3-Hydroxybutane-1,2,3-tricarboxylate <=> (Z)-But-2-ene-1,2,3-tricarboxylate + H2O (R04425, EC 4.2.1.99). Catalysed by aconitate hydratase 2 / 2-methylisocitrate dehydratase: acnB (G2583_0122); aconitate hydratase A / 2-methylisocitrate dehydratase: acnA (G2583_1617).
- (2S,3R)-3-Hydroxybutane-1,2,3-tricarboxylate <=> Succinate. (2S,3R)-3-Hydroxybutane-1,2,3-tricarboxylate <=> Pyruvate + Succinate (R00409, EC 4.1.3.30). Catalysed by isocitrate/methylisocitrate lyase: aceA (G2583_4832); methylisocitrate lyase: prpB (G2583_0442).
- Propanoyl-CoA <=> Propionyladenylate. Propionyladenylate + CoA <=> AMP + Propanoyl-CoA (R00926, EC 6.2.1.1, 6.2.1.17). Catalysed by acetyl-CoA synthetase: acs (G2583_4894); propionyl-CoA synthetase: prpE (G2583_0445).
- Propionyladenylate <=> Propanoate. ATP + Propanoate <=> Diphosphate + Propionyladenylate (R01354, EC 6.2.1.1, 6.2.1.17). Catalysed by acetyl-CoA synthetase: acs; propionyl-CoA synthetase: prpE.
- Propanoyl phosphate <=> Propanoyl-CoA. Propanoyl-CoA + Orthophosphate <=> Propanoyl phosphate + CoA (R00921, EC 2.3.1.8). Catalysed by phosphate acetyltransferase: pta (G2583_2834).
- Propanoyl-CoA => Succinyl-CoA. Propanoyl-CoA + Succinate <=> Succinyl-CoA + Propanoate (R11773, EC 2.8.3.27). Catalysed by propionyl-CoA:succinyl-CoA transferase: scpC (G2583_3574).
- 2-Oxobutanoate <=> Propanoyl-CoA. 2-Oxobutanoate + CoA <=> Propanoyl-CoA + Formate (R06987, EC 2.3.1.54). Catalysed by formate C-acetyltransferase: pflB (G2583_1138), tdcE (G2583_3836).
- Enzyme N6-(dihydrolipoyl)lysine => Enzyme N6-(lipoyl)lysine. Enzyme N6-(dihydrolipoyl)lysine + NAD+ <=> Enzyme N6-(lipoyl)lysine + NADH + H+ (R07618, EC 1.8.1.4). Catalysed by dihydrolipoyl dehydrogenase: lpd (G2583_0120).
- Propanoate <=> Propanoyl phosphate. ATP + Propanoate <=> ADP + Propanoyl phosphate (R01353, EC 2.7.2.1, 2.7.2.15). Catalysed by acetate kinase: ackA (G2583_2833); propionate kinase: tdcD (G2583_3837).
- Propenoyl-CoA => Propanoyl-CoA. Propanoyl-CoA + NADP+ <=> Propenoyl-CoA + NADPH + H+ (R00919, EC 1.3.1.-). Catalysed by acrylyl-CoA reductase (NADPH): yhdH (G2583_3972).
- beta-Alanine <=> 3-Oxopropanoate. beta-Alanine + 2-Oxoglutarate <=> 3-Oxopropanoate + L-Glutamate (R00908, EC 2.6.1.19). Catalysed by 4-aminobutyrate aminotransferase: puuE (G2583_1649); 4-aminobutyrate aminotransferase / (S)-3-amino-2-methylpropionate transaminase / 5-aminovalerate transaminase: gabT (G2583_3308).
- Acetyl-CoA => Malonyl-CoA. ATP + Acetyl-CoA + HCO3- <=> ADP + Orthophosphate + Malonyl-CoA (R00742, EC 6.4.1.2). Catalysed by acetyl-CoA carboxylase, biotin carboxylase subunit: accC (G2583_3975); acetyl-CoA carboxylase carboxyl transferase subunit alpha: accA (G2583_0188); acetyl-CoA carboxylase carboxyl transferase subunit beta: accD (G2583_2853); acetyl-CoA carboxylase biotin carboxyl carrier protein: accB (G2583_3974).
- (S)-Methylmalonyl-CoA => Propanoyl-CoA. (S)-Methylmalonyl-CoA <=> Propanoyl-CoA + CO2 (R00923, EC 4.1.1.-). Catalysed by methylmalonyl-CoA decarboxylase: scpB (G2583_3573).
- Succinate <=> Succinyl-CoA. ATP + Succinate + CoA <=> ADP + Orthophosphate + Succinyl-CoA (R00405, EC 6.2.1.5). Catalysed by succinyl-CoA synthetase alpha subunit: sucD (G2583_0884); succinyl-CoA synthetase beta subunit: sucC (G2583_0883).
- Glycerone phosphate => Methylglyoxal. Glycerone phosphate <=> Methylglyoxal + Orthophosphate (R01016, EC 4.2.3.3). Catalysed by methylglyoxal synthase: mgsA (G2583_1198).
- Methylglyoxal => Hydroxyacetone. Methylglyoxal + NADPH + H+ <=> Hydroxyacetone + NADP+ (R02528, EC 1.1.1.-). Catalysed by NADP-dependent alcohol dehydrogenase: yqhD (G2583_3735).
- Hydroxyacetone => Propane-1,2-diol. Propane-1,2-diol + NAD+ <=> Hydroxyacetone + NADH + H+ (R10717, EC 1.1.1.6). Catalysed by glycerol dehydrogenase: gldA (G2583_4757).
- Propane-1,2-diol <=> (S)-Lactaldehyde. Propane-1,2-diol + NAD+ <=> (S)-Lactaldehyde + NADH + H+ (R02257, EC 1.1.1.77). Catalysed by lactaldehyde reductase: fucO (G2583_3452).
- Methylglyoxal => Hydroxyacetone. Methylglyoxal + NADH + H+ <=> Hydroxyacetone + NAD+ (R10718, EC 1.1.1.-). Catalysed by methylglyoxal reductase: ydjG (G2583_2218).
- (S)-Lactaldehyde <=> Methylglyoxal. (S)-Lactaldehyde + NAD+ <=> Methylglyoxal + NADH + H+ (R10715, EC 1.1.1.6). Catalysed by glycerol dehydrogenase: gldA.

This pathway is Propanoate metabolism - Escherichia coli O55:H7 CB9615 (EPEC).
KEGG pathway eok00640
Class: Metabolism > Carbohydrate metabolism

## Modules complete in this genome
- Methylcitrate cycle (M00982)
